Lysine biosynthesis in an organism or community that the file does not name
Subsystem of bin24.fa_assembly.RAST.mdl (vicru93/Community-scale-metabolic-modelling-in-AD), a genome-scale metabolic model of an organism or community that the file does not name. It holds 12 reactions and 14 genes.
The model file names no subsystems; reactions are grouped by the subsystem or pathway that their identifiers have in BiGG, VMH, KEGG or MetaCyc, so a group may be only a fragment of its pathway.

1. L-aspartate-4-semialdehyde hydro-lyase [adding pyruvate and cyclizing; (2S,4S)-4-hydroxy-2,3,4,5-tetrahydrodipicolinate-forming], EC 4.3.3.7
   Pyruvate + L-Aspartate4-semialdehyde -> H2O + H+ + (2S,4S)-4-Hydroxy-2,3,4,5-tetrahydrodipicolinate  (cytosol)
   Genes: bin24.fa_assembly.RAST.CDS.2242_mRNA and bin24.fa_assembly.RAST.CDS.418 and bin24.fa_assembly.RAST.CDS.418_mRNA and bin24.fa_assembly.RAST.CDS.2175_mRNA and bin24.fa_assembly.RAST.CDS.2175 and bin24.fa_assembly.RAST.CDS.2242

2. 2,3,4,5-tetrahydrodipicolinate:NADP+ 4-oxidoreductase
   H2O + NADP + tetrahydrodipicolinate <-> NADPH + H+ + (2S,4S)-4-Hydroxy-2,3,4,5-tetrahydrodipicolinate  (cytosol)
   Genes: bin24.fa_assembly.RAST.CDS.1332_mRNA and bin24.fa_assembly.RAST.CDS.1332

3. 2,3,4,5-tetrahydrodipicolinate:NAD+ 4-oxidoreductase, EC 1.17.1.8
   H2O + NAD + tetrahydrodipicolinate <-> NADH + H+ + (2S,4S)-4-Hydroxy-2,3,4,5-tetrahydrodipicolinate  (cytosol)
   Genes: bin24.fa_assembly.RAST.CDS.1332_mRNA and bin24.fa_assembly.RAST.CDS.1332

4. rxn03012, EC 3.5.99.-
   L-2-Amino-6-oxopimelate -> H2O + H+ + tetrahydrodipicolinate  (cytosol)

5. 2,3,4,5-Tetrahydrodipicolinate:NADP+ oxidoreductase, EC 1.3.1.26
   NADP + tetrahydrodipicolinate <-> NADPH + H+ + Dihydrodipicolinate  (cytosol)
   Genes: bin24.fa_assembly.RAST.CDS.1332_mRNA and bin24.fa_assembly.RAST.CDS.1332

6. Acetyl-CoA:L-2,3,4,5-tetrahydrodipicolinate N2-acetyltransferase, EC 2.3.1.89
   H2O + Acetyl-CoA + tetrahydrodipicolinate -> CoA + L-2-Acetamido-6-oxopimelate  (cytosol)

7. Acetyl-L,L-diaminopimelate aminotransferase, EC 2.6.1.-
   L-2-Acetamido-6-oxopimelate + L-Glutamate -> N-acetyl-LL-2,6-diaminopimelate + 2-Oxoglutarate  (cytosol)

8. N6-Acetyl-LL-2,6-diaminoheptanedioate amidohydrolase, EC 3.5.1.47
   H2O + N-acetyl-LL-2,6-diaminopimelate -> Acetate + LL-2,6-Diaminopimelate  (cytosol)

9. LL-2,6-Diaminoheptanedioate 2-epimerase, EC 5.1.1.7
   LL-2,6-Diaminopimelate <-> meso-2,6-Diaminopimelate  (cytosol)
   Genes: bin24.fa_assembly.RAST.CDS.468 and bin24.fa_assembly.RAST.CDS.468_mRNA

10. meso-2,6-diaminoheptanedioate carboxy-lyase (L-lysine-forming), EC 4.1.1.20
   H+ + meso-2,6-Diaminopimelate -> CO2 + L-Lysine  (cytosol)
   Genes: bin24.fa_assembly.RAST.CDS.2420_mRNA and bin24.fa_assembly.RAST.CDS.2420

11. UDP-N-acetylmuramoyl-L-alanyl-D-glutamate:(L)-meso-2,6-diaminoheptanedioate gamma-ligase (ADP-forming), EC 6.3.2.13
   UDP-N-acetylmuramoyl-L-alanyl-D-glutamate + ATP + meso-2,6-Diaminopimelate -> ADP + Phosphate + H+ + UDP-N-acetylmuramoyl-L-alanyl-D-gamma-glutamyl-meso-2-6-diaminopimelate  (cytosol)

12. UDP-N-acetylmuramoyl-L-alanyl-D-glutamyl-meso-2,6-diaminoheptanedioate:D-alanyl-D-alanine ligase(ADP-forming), EC 6.3.2.10, 6.3.2.15
   ATP + Ala-Ala + UDP-N-acetylmuramoyl-L-alanyl-D-gamma-glutamyl-meso-2-6-diaminopimelate -> ADP + Phosphate + H+ + UDP-N-acetylmuramoyl-L-alanyl-D-glutamyl-6-carboxy-L-lysyl-D-alanyl- D-alanine  (cytosol)
   Genes: bin24.fa_assembly.RAST.CDS.1266 and bin24.fa_assembly.RAST.CDS.1266_mRNA